Fatty acid biosynthesis in Actinomyces sp. ICM47
Subsystem of 936548.0 (lanl/friendlyNets), a genome-scale metabolic model of Actinomyces sp. ICM47. It holds 24 reactions and 10 genes.
The model file names no subsystems; reactions are grouped by the subsystem or pathway that their identifiers have in BiGG, VMH, KEGG or MetaCyc, so a group may be only a fragment of its pathway.

reaction | equation | compartment | EC | gene rule | PMID
rxn05353_c0: Butyryl-[acyl-carrier protein]:malonyl-CoA C-acyltransferase(decarboxylating, oxoacyl- and enoyl-reducing and thioester-hydrolysing) | NADPH + But-2-enoyl-[acyl-carrier protein] + 2 H+ => NADP + Butyryl-ACP | cytosol | 1.3.1.10 | EJG14592.1 or EJG16006.1 or EJG14799.1 | -
rxn05346_c0: butyryl-[acyl-carrier protein]:malonyl-[acyl-carrier-protein] C-acyltransferase (decarboxylating) | Malonyl-acyl-carrierprotein- + Butyryl-ACP => 3-Oxohexanoyl-[acp] + CO2 + ACP | cytosol | 2.3.1.179, 2.3.1.180, 2.3.1.41 | EJG14592.1 or EJG16006.1 or EJG14799.1 | -
rxn05337_c0: (3R)-3-Hydroxyhexanoyl-[acyl-carrier-protein]:NADP+ oxidoreductase | D-3-Hydroxyhexanoyl-[acp] + NADP <=> NADPH + 3-Oxohexanoyl-[acp] | cytosol | 1.1.1.100, 2.3.1.85, 2.3.1.86 | EJG14592.1 or EJG16006.1 or EJG14799.1 | -
rxn05349_c0: acetyl-CoA:[acyl-carrier-protein] S-acetyltransferase | Acetyl-CoA + ACP <=> CoA + Acetyl-ACP | cytosol | 2.3.1.179, 2.3.1.180, 2.3.1.38 | EJG14592.1 or EJG16006.1 or EJG14799.1 | -
rxn05347_c0: Acyl-[acyl-carrier-protein]:malonyl-[acyl-carrier-protein] C-acyltransferase (decarboxylating) | Acetyl-ACP + Malonyl-acyl-carrierprotein- => Acetoacetyl-ACP + CO2 + ACP | cytosol | 2.3.1.179, 2.3.1.180, 2.3.1.41 | EJG14592.1 or EJG16006.1 or EJG14799.1 | -
rxn05339_c0: (3R)-3-Hydroxybutanoyl-[acyl-carrier protein]:NADP+ oxidoreductase | (R)-3-Hydroxybutanoyl-[acyl-carrier protein] + NADP <=> NADPH + Acetoacetyl-ACP | cytosol | 1.1.1.100, 2.3.1.85, 2.3.1.86 | EJG14592.1 or EJG16006.1 or EJG14799.1 | -
rxn05351_c0: Tetradecanoyl-[acyl-carrier protein]:malonyl-CoA C-acyltransferase(decarboxylating, oxoacyl- and enoyl-reducing and thioester-hydrolysing) | (2E)-Tetradecenoyl-[acp] + NADPH + 2 H+ => NADP + Myristoyl-ACP | cytosol | 1.3.1.10, 2.3.1.85 | EJG14592.1 or EJG16006.1 or EJG14799.1 | -
rxn05344_c0: Tetradecanoyl-[acyl-carrier protein]:malonyl-[acyl-carrier-protein] C-acyltransferase (decarboxylating) | Myristoyl-ACP + Malonyl-acyl-carrierprotein- => CO2 + 3-oxohexadecanoyl-acp + ACP | cytosol | 2.3.1.179, 2.3.1.180, 2.3.1.41 | EJG14592.1 or EJG16006.1 or EJG14799.1 | -
rxn05336_c0: (3R)-3-Hydroxypalmitoyl-[acyl-carrier-protein]:NADP+ oxidoreductase | R-3-hydroxypalmitoyl-acyl-carrierprotein- + NADP <=> 3-oxohexadecanoyl-acp + NADPH | cytosol | 1.1.1.100, 2.3.1.85, 2.3.1.86 | EJG14592.1 or EJG16006.1 or EJG14799.1 | -
rxn05340_c0: (3R)-3-Hydroxydodecanoyl-[acyl-carrier-protein]:NADP+ oxidoreductase | D-3-Hydroxydodecanoyl-[acp] + NADP <=> NADPH + 3-oxododecanoyl-acp | cytosol | 1.1.1.100, 2.3.1.85, 2.3.1.86 | EJG14592.1 or EJG16006.1 or EJG14799.1 | -
rxn05356_c0: Decanoyl-[acyl-carrier protein]:malonyl-CoA C-acyltransferase(decarboxylating, oxoacyl- and enoyl-reducing and thioester-hydrolysing) | (2E)-Decenoyl-[acp] + NADPH + 2 H+ => NADP + Decanoyl-ACP | cytosol | 1.3.1.10, 2.3.1.85 | EJG14592.1 or EJG16006.1 or EJG14799.1 | -
rxn05348_c0: Decanoyl-[acyl-carrier protein]:malonyl-[acyl-carrier-protein] C-acyltransferase (decarboxylating) | Decanoyl-ACP + Malonyl-acyl-carrierprotein- => 3-oxododecanoyl-acp + CO2 + ACP | cytosol | 2.3.1.179, 2.3.1.180, 2.3.1.41 | EJG14592.1 or EJG16006.1 or EJG14799.1 | -
rxn05338_c0: (3R)-3-Hydroxydecanoyl-[acyl-carrier-protein]:NADP+ oxidoreductase | (R)-3-Hydroxydecanoyl-[acyl-carrier protein] + NADP <=> 3-oxodecanoyl-acp + NADPH + H+ | cytosol | 1.1.1.100, 2.3.1.85, 2.3.1.86 | EJG14592.1 or EJG16006.1 or EJG14799.1 | -
rxn05357_c0: Hexanoyl-[acyl-carrier protein]:oxoacyl- and enoyl-reducing and thioester-hydrolysing) | (2E)-Hexenoyl-[acp] + NADPH + H+ => NADP + Hexanoyl-ACP | cytosol | 1.3.1.10, 1.3.1.39, 2.3.1.85 | EJG14592.1 or EJG16006.1 or EJG14799.1 | -
rxn05350_c0: hexanoyl-[acyl-carrier protein]:malonyl-[acyl-carrier-protein] C-acyltransferase (decarboxylating) | Hexanoyl-ACP + H+ + Malonyl-acyl-carrierprotein- => 3-oxooctanoyl-acp + CO2 + ACP | cytosol | 2.3.1.179, 2.3.1.180, 2.3.1.41 | EJG14592.1 or EJG16006.1 or EJG14799.1 | -
rxn05341_c0: (3R)-3-Hydroxyoctanoyl-[acyl-carrier-protein]:NADP+ oxidoreductase | (R)-3-Hydroxyoctanoyl-[acyl-carrier protein] + NADP <=> NADPH + H+ + 3-oxooctanoyl-acp | cytosol | 1.1.1.100, 2.3.1.85, 2.3.1.86 | EJG14592.1 or EJG16006.1 or EJG14799.1 | -
rxn00947_c0: Palmitate:CoA ligase (AMP-forming) | ATP + CoA + Palmitate => Palmitoyl-CoA + PPi + AMP + H+ | cytosol | 6.2.1.3 | EJG15565.1 or EJG14325.1 or EJG14689.1 or EJG15643.1 or EJG15871.1 or EJG15623.1 | -
rxn05342_c0: (3R)-3-Hydroxytetradecanoyl-[acyl-carrier-protein]:NADP+ oxidoreductase | HMA + NADP <=> NADPH + 3-oxotetradecanoyl-acp | cytosol | 1.1.1.100, 2.3.1.85, 2.3.1.86 | EJG14592.1 or EJG16006.1 or EJG14799.1 | -
rxn05354_c0: Hexadecanoyl-[acyl-carrier protein:malonyl-CoA C-acyltransferase(decarboxylating, oxoacyl- and enoyl-reducing and thioester-hydrolysing) | (2E)-Hexadecenoyl-[acp] + NADPH + H+ => NADP + hexadecanoyl-acp | cytosol | 1.3.1.10, 2.3.1.85 | EJG14592.1 or EJG16006.1 or EJG14799.1 | -
rxn00533_c0: Acetyl-CoA:carbon-dioxide ligase (ADP-forming) | ATP + Acetyl-CoA + H2CO3 => ADP + Phosphate + H+ + Malonyl-CoA | cytosol | 6.4.1.2 | EJG14755.1 or EJG14755.1 | -
rxn05355_c0: Dodecanoyl-[acyl-carrier protein]: malonyl-CoA C-acyltransferase(decarboxylating, oxoacyl- and enoyl-reducing and thioester-hydrolysing) | (2E)-Dodecenoyl-[acp] + NADPH + 2 H+ => NADP + Dodecanoyl-ACP | cytosol | 1.3.1.10, 1.3.1.39, 2.3.1.85 | EJG14592.1 or EJG16006.1 or EJG14799.1 | -
rxn05345_c0: dodecanoyl-[acyl-carrier-protein]:malonyl-[acyl-carrier-protein] C-acyltransferase (decarboxylating) | Dodecanoyl-ACP + Malonyl-acyl-carrierprotein- => 3-oxotetradecanoyl-acp + CO2 + ACP | cytosol | 2.3.1.179, 2.3.1.180, 2.3.1.41 | EJG14592.1 or EJG16006.1 or EJG14799.1 | -
rxn05352_c0: Octanoyl-[acyl-carrier protein]:malonyl-CoA C-acyltransferase(decarboxylating, oxoacyl- and enoyl-reducing and thioester-hydrolysing) | (2E)-Octenoyl-[acp] + NADPH + H+ => Octanoyl-ACP + NADP | cytosol | 1.3.1.10, 1.3.1.39, 2.3.1.85 | EJG14592.1 or EJG16006.1 or EJG14799.1 | -
rxn05343_c0: Octanoyl-[acyl-carrier protein]:malonyl-[acyl-carrier-protein] C-acyltransferase (decarboxylating) | Octanoyl-ACP + Malonyl-acyl-carrierprotein- => CO2 + 3-oxodecanoyl-acp + ACP | cytosol | 2.3.1.179, 2.3.1.180, 2.3.1.41 | EJG14592.1 or EJG16006.1 or EJG14799.1 | -

Genes: EJG14592.1, EJG16006.1, EJG14799.1, EJG15565.1, EJG14325.1, EJG14689.1, EJG15643.1, EJG15871.1, EJG15623.1, EJG14755.1